1947433.0 (lanl/friendlyNets): Pyrimidine metabolism
Organism: Ruminococcus sp. UBA6407
46 reactions and 26 genes.
The model file names no subsystems; reactions are grouped by the subsystem or pathway that their identifiers have in BiGG, VMH, KEGG or MetaCyc, so a group may be only a fragment of its pathway.

1. ATP:CMP phosphotransferase, EC 2.7.4.14, 2.7.4.25
   ATP + CMP + H+ <-> ADP + CDP  (cytosol)
   Genes: MCR5730246.1 or MCR5730182.1 or MCR5729087.1

2. ATP:CDP phosphotransferase, EC 2.7.4.6
   ATP + CDP -> ADP + CTP  (cytosol)

3. 2'-Deoxyuridine 5'-triphosphate:oxydized-thioredoxin 2'-oxidoreductase, EC 1.17.4.2
   trdrd + CTP -> trdox + H2O + dCTP  (cytosol)
   Genes: MCR5730471.1 or MCR5729922.1

4. dCTP:cytidine 5'-phosphotransferase, EC 2.7.1.48
   dCTP + Cytidine <-> CMP + H+ + dCDP  (cytosol)
   Genes: MCR5731270.1

5. ATP:dCMP phosphotransferase, EC 2.7.4.14, 2.7.4.25
   dCMP + ATP + H+ <-> dCDP + ADP  (cytosol)
   Genes: MCR5730246.1 or MCR5730182.1 or MCR5729087.1

6. dCTP:uridine 5'-phosphotransferase, EC 2.7.1.48
   Uridine + dCTP <-> H+ + UMP + dCDP  (cytosol)
   Genes: MCR5731270.1

7. dATP:uridine 5'-phosphotransferase, EC 2.7.1.48
   dATP + Uridine <-> dADP + H+ + UMP  (cytosol)
   Genes: MCR5731270.1

8. Uridine 5'-monophosphate phosphohydrolase, EC 3.1.3.5
   H2O + UMP -> Phosphate + Uridine  (cytosol)
   Genes: MCR5730858.1

9. dTTP:uridine 5'-phosphotransferase, EC 2.7.1.48
   Uridine + TTP -> H+ + UMP + dTDP  (cytosol)
   Genes: MCR5731270.1

10. dGTP:uridine 5'-phosphotransferase, EC 2.7.1.48
   dGTP + Uridine <-> H+ + UMP + dGDP  (cytosol)
   Genes: MCR5731270.1

11. ATP:UMP phosphotransferase, EC 2.7.4.14, 2.7.4.22, 2.7.4.4
   ATP + H+ + UMP <-> ADP + UDP  (cytosol)
   Genes: MCR5728925.1

12. dUTP:uridine 5'-phosphotransferase, EC 2.7.1.48
   Uridine + dUTP <-> H+ + UMP + dUDP  (cytosol)
   Genes: MCR5731270.1

13. dUTP:cytidine 5'-phosphotransferase, EC 2.7.1.48
   dUTP + Cytidine <-> dUDP + CMP + H+  (cytosol)
   Genes: MCR5731270.1

14. ATP:dUMP phosphotransferase, EC 2.7.4.4, 2.7.4.9
   ATP + H+ + dUMP <-> ADP + dUDP  (cytosol)
   Genes: MCR5730804.1

15. dGTP:cytidine 5'-phosphotransferase, EC 2.7.1.48
   dGTP + Cytidine <-> CMP + H+ + dGDP  (cytosol)
   Genes: MCR5731270.1

16. ATP:dTMP phosphotransferase, EC 2.7.4.12, 2.7.4.13, 2.7.4.9
   ATP + H+ + dTMP <-> ADP + dTDP  (cytosol)
   Genes: MCR5730804.1

17. ATP:dTDP phosphotransferase, EC 2.7.4.6
   ATP + dTDP -> ADP + TTP  (cytosol)

18. dTTP:cytidine 5'-phosphotransferase, EC 2.7.1.48
   TTP + Cytidine -> CMP + H+ + dTDP  (cytosol)
   Genes: MCR5731270.1

19. UTP:uridine 5'-phosphotransferase, EC 2.7.1.48
   UTP + Uridine -> UDP + H+ + UMP  (cytosol)
   Genes: MCR5731270.1

20. Uridine:phosphate alpha-D-ribosyltransferase, EC 2.4.2.2, 2.4.2.3
   Phosphate + Uridine <-> Uracil + Ribose 1-phosphate  (cytosol)
   Genes: MCR5730988.1

21. UMP:diphosphate phospho-alpha-D-ribosyltransferase, EC 2.4.2.9
   Uracil + PRPP -> PPi + H+ + UMP  (cytosol)
   Genes: MCR5730531.1 and MCR5729336.1

22. deoxyuridine:orthophosphate 2-deoxy-D-ribosyltransferase, EC 2.4.2.1, 2.4.2.23, 2.4.2.3
   Phosphate + Deoxyuridine <-> Uracil + deoxyribose-1-phosphate  (cytosol)
   Genes: MCR5730988.1 or MCR5730035.1

23. thymidine:phosphate deoxy-alpha-D-ribosyltransferase, EC 2.4.2.2, 2.4.2.4
   Thymidine + Phosphate <-> Thymine + deoxyribose-1-phosphate  (cytosol)
   Genes: MCR5730988.1

24. Cytidine:orthophosphate alpha-D-ribosyltransferase, EC 2.4.2.2
   Phosphate + Cytidine <-> Cytosine + Ribose 1-phosphate  (cytosol)
   Genes: MCR5730988.1

25. dATP:cytidine 5'-phosphotransferase, EC 2.7.1.48
   dATP + Cytidine <-> CMP + H+ + dADP  (cytosol)
   Genes: MCR5731270.1

26. NADPH:oxidized-thioredoxin oxidoreductase, EC 1.6.4.5, 1.8.1.9
   NADPH + H+ + trdox -> NADP + trdrd  (cytosol)

27. 2'-Deoxyuridine 5'-triphosphate:oxydized-thioredoxin 2'-oxidoreductase, EC 1.17.4.2
   UTP + trdrd -> H2O + dUTP + trdox  (cytosol)
   Genes: MCR5730471.1 or MCR5729922.1

28. dUTP nucleotidohydrolase, EC 3.6.1.19, 3.6.1.23
   H2O + dUTP -> PPi + 2 H+ + dUMP  (cytosol)
   Genes: MCR5731263.1

29. 2'-Deoxyuridine 5'-monophosphate phosphohydrolase, EC 3.1.3.5
   H2O + dUMP -> Phosphate + Deoxyuridine  (cytosol)
   Genes: MCR5730858.1 or MCR5730858.1

30. CTP diphosphohydrolase (diphosphate-forming), EC 3.6.1.-, 3.6.1.65, 3.6.1.8
   H2O + CTP -> PPi + CMP + 2 H+  (cytosol)
   Genes: MCR5730308.1

31. 2'-Deoxycytidine 5'-monophosphate phosphohydrolase, EC 3.1.3.-, 3.1.3.5
   H2O + dCMP -> Deoxycytidine + Phosphate  (cytosol)
   Genes: MCR5730858.1

32. Deoxycytidine aminohydrolase, EC 3.5.4.14, 3.5.4.5
   H2O + H+ + Deoxycytidine -> Deoxyuridine + NH3  (cytosol)
   Genes: MCR5728851.1

33. dCMP aminohydrolase, EC 3.5.4.12
   H2O + H+ + dCMP -> dUMP + NH3  (cytosol)
   Genes: MCR5728811.1

34. (S)-Dihydroorotate amidohydrolase, EC 3.5.2.3
   S-Dihydroorotate + H2O <-> N-Carbamoyl-L-aspartate + H+  (cytosol)
   Genes: MCR5730530.1

35. Cytidine-5'-monophosphate phosphohydrolase, EC 3.1.3.5, 3.1.3.91
   H2O + CMP -> Phosphate + Cytidine  (cytosol)
   Genes: MCR5730858.1

36. Cytidine aminohydrolase, EC 3.5.4.5
   H2O + H+ + Cytidine -> NH3 + Uridine  (cytosol)
   Genes: MCR5728851.1

37. Thymidylate 5'-phosphohydrolase, EC 3.1.3.35, 3.1.3.5
   dTMP + H2O -> Phosphate + Thymidine  (cytosol)
   Genes: MCR5730858.1

38. hydrogen-carbonate:L-glutamine amido-ligase (ADP-forming, carbamate-phosphorylating), EC 6.3.5.5
   H2O + 2 ATP + L-Glutamine + H2CO3 -> 2 ADP + Phosphate + L-Glutamate + 2 H+ + Carbamoylphosphate  (cytosol)
   Genes: MCR5730527.1 and MCR5730528.1

39. Carbamoyl-phosphate:L-aspartate carbamoyltransferase, EC 2.1.3.2
   L-Aspartate + Carbamoylphosphate -> Phosphate + H+ + N-Carbamoyl-L-aspartate  (cytosol)
   Genes: MCR5729898.1

40. (S)-dihydroorotate:NAD+ oxidoreductase, EC 1.3.1.14, 1.3.3.2
   NAD + S-Dihydroorotate <-> NADH + H+ + Orotate  (cytosol)
   Genes: MCR5729725.1 or MCR5729726.1

41. Orotidine-5'-phosphate:diphosphate phospho-alpha-D-ribosyl-transferase, EC 2.4.2.10
   Orotate + PRPP -> PPi + H+ + Orotidylic acid  (cytosol)
   Genes: MCR5730474.1

42. orotidine-5'-phosphate carboxy-lyase (UMP-forming), EC 4.1.1.23
   Orotidylic acid + H+ -> UMP + CO2  (cytosol)
   Genes: MCR5730529.1

43. ATP:UDP phosphotransferase, EC 2.7.4.6
   ATP + UDP -> ADP + UTP  (cytosol)

44. Uridine triphosphate pyrophosphohydrolase, EC 3.6.1.19, 3.6.1.8
   H2O + UTP -> PPi + 2 H+ + UMP  (cytosol)
   Genes: MCR5730308.1

45. UTP:L-glutamine amido-ligase (ADP-forming), EC 6.3.4.2
   H2O + ATP + L-Glutamine + UTP -> ADP + Phosphate + L-Glutamate + CTP + 2 H+  (cytosol)
   Genes: MCR5729507.1

46. UTP:ammonia ligase(ADP-forming), EC 6.3.4.2
   ATP + NH3 + UTP -> ADP + Phosphate + CTP + 2 H+  (cytosol)
   Genes: MCR5729507.1